SRR9206254.asm1 (Gibbons-Lab/2021_microbiome_course_data): Sulfur metabolism
Organism: an organism or community that the file does not name
5 reactions and 3 genes.
The model file names no subsystems; reactions are grouped by the subsystem or pathway that their identifiers have in BiGG, VMH, KEGG or MetaCyc, so a group may be only a fragment of its pathway.

reaction | equation | compartment | EC | gene rule | PMID
APSR: Adenosine 5'-phosphosulfate reductase; | Adenosine 5'-phosphosulfate + Reduced thioredoxin => AMP + 2 H+ + Sulfite + Oxidized thioredoxin | cytosol | 1.8.4.10 | k141_128_57 or k141_910_77 | -
FDMOtau: FMNH2 dependent monooxygenase | Reduced FMN + O2 + Taurine => Aminoacetaldehyde + FMN C17H19N4O9P + H2O + H+ + Sulfite | cytosol | - | - | -
ALDD31: Aminoacetaldehyde oxidation | Aminoacetaldehyde + H2O + NAD+ <=> Glycine + 2 H+ + NADH | cytosol | - | - | -
MSULR: Metanesulfonate reductase  NADPH2 | Methanethiol + 3 H2O + 3 NADP+ <=> 4 H+ + Methanesulfonate + 3 NADPH | cytosol | 1.8.2.2 | - | -
SULR2pp: Sulfite reductase (menaquinol) periplasmic | 2 H+ [periplasm] + 3 Menaquinol 8 [cytosol] + Sulfite [periplasm] => 3 H2O [periplasm] + Hydrogen sulfide [periplasm] + 3 Menaquinone 8 [cytosol] | several | - | k141_423_71 | -